# Ubiquinone and other terpenoid-quinone biosynthesis - Pedobacter sp. D749
KEGG pathway pev00130
Organism: Pedobacter sp. D749 (Prokaryotes > Bacteria > Bacteroidota > Pedobacter)
Projected from a reference pathway through KEGG orthologs, so not all of it need apply to this organism.
Only part of this genome's gene assignments is listed here.
Class: Metabolism > Metabolism of cofactors and vitamins

Reactions:
4-Hydroxybenzoate + all-trans-Polyprenyl diphosphate => 4-Hydroxy-3-polyprenylbenzoate. all-trans-Polyprenyl diphosphate + 4-Hydroxybenzoate <=> 4-Hydroxy-3-polyprenylbenzoate + Diphosphate (R05000, EC 2.5.1.39). Catalysed by 4-hydroxybenzoate polyprenyltransferase: ubiA (KYH19_14370).
2-Methoxy-6-all-trans-polyprenyl-1,4-benzoquinol => 5-Methoxy-2-methyl-3-(all-trans-polyprenyl)benzene-1,4-diol. S-Adenosyl-L-methionine + 2-Methoxy-6-all-trans-polyprenyl-1,4-benzoquinol <=> S-Adenosyl-L-homocysteine + 5-Methoxy-2-methyl-3-(all-trans-polyprenyl)benzene-1,4-diol (R09737, EC 2.1.1.201). Catalysed by demethylmenaquinone methyltransferase / 2-methoxy-6-polyprenyl-1,4-benzoquinol methylase: ubiE (KYH19_14360).
Demethylmenaquinol => Menaquinol. Demethylmenaquinol + S-Adenosyl-L-methionine <=> Menaquinol + S-Adenosyl-L-homocysteine (R09736, EC 2.1.1.163). Catalysed by demethylmenaquinone methyltransferase / 2-methoxy-6-polyprenyl-1,4-benzoquinol methylase: ubiE.
3-[(1-Carboxyvinyl)oxy]benzoate => 6-Amino-6-deoxyfutalosine. S-Adenosyl-L-methionine + 3-[(1-Carboxyvinyl)oxy]benzoate + H2O <=> 6-Amino-6-deoxyfutalosine + L-Methionine + HCO3- (R10667, EC 2.5.1.120). Catalysed by aminodeoxyfutalosine synthase: mqnE (KYH19_11475).
Futalosine => Dehypoxanthine futalosine. Futalosine + H2O <=> Dehypoxanthine futalosine + Hypoxanthine (R08587, EC 3.2.2.26). Catalysed by futalosine hydrolase: mqnB (KYH19_19800).
2-Polyprenyl-6-methoxy-1,4-benzoquinone + S-Adenosyl-L-methionine <=> 2-Polyprenyl-3-methyl-6-methoxy-1,4-benzoquinone + S-Adenosyl-L-homocysteine (R08774). Catalysed by demethylmenaquinone methyltransferase / 2-methoxy-6-polyprenyl-1,4-benzoquinol methylase: ubiE.
